Prochlorococcus MED4 (NWBRaVE/p-hm2-amgs-in-med4): One carbon pool by folate
Organism: Prochlorococcus marinus subsp. pastoris str. CCMP1986
8 reactions and 4 genes.

- 2 H+ + 2 Reduced ferredoxin + 5_10-Methylenetetrahydrofolate ⇌ 2 Oxidized ferredoxin + 5-Methyltetrahydrofolate in the cytoplasm. 5-methyltetrahydrofolate:ferredoxin oxidoreductase, encoded by COBRAProtein52 [PMM0153].
- NADP+ + 5_10-Methylenetetrahydrofolate ⇌ NADPH + 5_10-Methenyltetrahydrofolate in the cytoplasm. 5,10-methylenetetrahydrofolate:NADP+ oxidoreductase, encoded by COBRAProtein373 [PMM1069].
- H2O + 5_10-Methenyltetrahydrofolate ⇌ H+ + 10-Formyltetrahydrofolate in the cytoplasm. 5,10-Methenyltetrahydrofolate 5-hydrolase, encoded by COBRAProtein373 [PMM1069].
- ATP + Formate + Tetrahydrofolate ⇌ ADP + Orthophosphate + 10-Formyltetrahydrofolate in the cytoplasm. Formate:tetrahydrofolate ligase, encoded by COBRAProtein373 [PMM1069] and COBRAProtein563 [PMM1702].
- 10-Formyltetrahydrofolate + L-Methionyl-tRNA ⇌ H+ + Tetrahydrofolate + N-Formylmethionyl-tRNA in the cytoplasm. 10-Formyltetrahydrofolate:L-methionyl-tRNA N-formyltransferase, encoded by COBRAProtein307 [PMM0841].
- NADP+ + Tetrahydrofolate ⇌ NADPH + H+ + Dihydrofolate in the cytoplasm. 5,6,7,8-tetrahydrofolate:NADP+ oxidoreductase, no gene assigned.
- NADPH + H+ + 5_10-Methylenetetrahydrofolate → NADP+ + 5-Methyltetrahydrofolate in the cytoplasm. 5-methyltetrahydrofolate:NADP+ oxidoreductase, encoded by COBRAProtein52 [PMM0153].
- NADH + H+ + 5_10-Methylenetetrahydrofolate → NAD+ + 5-Methyltetrahydrofolate in the cytoplasm. 5-methyltetrahydrofolate:NAD+ oxidoreductase, encoded by COBRAProtein52 [PMM0153].